agita_genomic (mishakula-group/Dechloromonas_agitata_GSM): Bifidobacterium shunt
Organism: an organism or community that the file does not name
72 reactions and 17 genes.

1. 2-phospho-D-glycerate hydro-lyase (phosphoenolpyruvate-forming) (ENO), EC 4.2.1.11
   2-Phospho-D-glycerate-c0 <-> H2O-c0 + Phosphoenolpyruvate-c0  (cytosol)
   Genes: NZ_KI912532_1_2787620_2786340
   KEGG R00658; MetaNetX MNXR97932

2. 3-Phospho-D-erythronate hydro-lyase (rxn02936_c0), EC 4.2.1.11
   3-Phospho-D-erythronate <-> H2O-c0 + Phosphoenol-4-deoxy-3-tetrulosonate  (cytosol)
   Genes: NZ_KI912532_1_2787620_2786340
   KEGG R04206; MetaNetX MNXR108733

3. ATP:pyruvate 2-O-phosphotransferase (PYK), EC 2.7.1.40
   H+-c0 + ADP-c0 + Phosphoenolpyruvate-c0 -> Pyruvate-c0 + ATP-c0  (cytosol)
   Genes: NZ_KI912532_1_320533_321948
   KEGG R00200; MetaNetX MNXR103371

4. ATP:D-glucose 6-phosphotransferase (HEX1), EC 2.7.1.1, 2.7.1.2
   D-Glucose-c0 + ATP-c0 -> H+-c0 + ADP-c0 + D-glucose-6-phosphate-c0  (cytosol)
   Genes: NZ_KI912532_1_1518176_1517277
   KEGG R00299; MetaNetX MNXR100612

5. ATP:acetate phosphotransferase (ACKr), EC 2.7.2.15, 2.7.2.1
   ATP-c0 + Acetate-c0 <-> ADP-c0 + Acetylphosphate-c0  (cytosol)
   Genes: NZ_KI912532_1_1583957_1585129 or NZ_KI912532_1_1933116_1931956 or NZ_KI912532_1_2188128_2186944
   KEGG R00315; MetaNetX MNXR95269

6. ATP:propanoate phosphotransferase (rxn00985_c0), EC 2.7.2.15, 2.7.2.1
   ATP-c0 + Propionate <-> ADP-c0 + Propionyl phosphate-c0  (cytosol)
   Genes: NZ_KI912532_1_1583957_1585129 or NZ_KI912532_1_1933116_1931956 or NZ_KI912532_1_2188128_2186944
   KEGG R01353; MetaNetX MNXR106946

7. ATP:3-phospho-D-glycerate 1-phosphotransferase (PGK), EC 2.7.2.3
   ATP-c0 + 3-Phosphoglycerate-c0 <-> ADP-c0 + 1,3-Bisphospho-D-glycerate-c0  (cytosol)
   Genes: NZ_KI912532_1_319259_320434
   KEGG R01512; MetaNetX MNXR102538

8. D-glyceraldehyde-3-phosphate:NAD+ oxidoreductase (phosphorylating) (GAPD), EC 1.2.1.12
   Phosphate-c0 + NAD-c0 + Glyceraldehyde3-phosphate-c0 <-> H+-c0 + NADH-c0 + 1,3-Bisphospho-D-glycerate-c0  (cytosol)
   Genes: NZ_KI912532_1_317115_318125 or NZ_KI912532_1_318216_319217
   KEGG R01061; MetaNetX MNXR100040

9. GTP:pyruvate 2-O-phosphotransferase (GTPOPm), EC 2.7.1.40
   H+-c0 + Phosphoenolpyruvate-c0 + GDP-c0 -> Pyruvate-c0 + GTP-c0  (cytosol)
   Genes: NZ_KI912532_1_320533_321948
   KEGG R00430; MetaNetX MNXR100460

10. (S)-Lactate:NAD+ oxidoreductase (LDH_L), EC 1.1.1.27
   NAD-c0 + L-Lactate-c0 <-> H+-c0 + Pyruvate-c0 + NADH-c0  (cytosol)
   Genes: NZ_KI912532_1_242285_241002 or NZ_KI912532_1_2825652_2827037
   KEGG R00703; MetaNetX MNXR101040

11. CTP:pyruvate 2-O-phosphotransferase (PYK4), EC 2.7.1.40
   H+-c0 + Phosphoenolpyruvate-c0 + CDP-c0 -> Pyruvate-c0 + CTP-c0  (cytosol)
   Genes: NZ_KI912532_1_320533_321948
   KEGG R00572; MetaNetX MNXR103373

12. UTP:pyruvate 2-O-phosphotransferase (PYK2), EC 2.7.1.40
   H+-c0 + UDP-c0 + Phosphoenolpyruvate-c0 -> Pyruvate-c0 + UTP-c0  (cytosol)
   Genes: NZ_KI912532_1_320533_321948
   KEGG R00659; MetaNetX MNXR103372

13. ITP:pyruvate 2-O-phosphotransferase (PYK5), EC 2.7.1.40
   H+-c0 + Phosphoenolpyruvate-c0 + IDP-c0 -> Pyruvate-c0 + ITP-c0  (cytosol)
   Genes: NZ_KI912532_1_320533_321948
   KEGG R00724; MetaNetX MNXR103374

14. ITP:D-glucose 6-phosphotransferase (r0354), EC 2.7.1.1, 2.7.1.2
   D-Glucose-c0 + ITP-c0 -> H+-c0 + D-glucose-6-phosphate-c0 + IDP-c0  (cytosol)
   Genes: NZ_KI912532_1_1518176_1517277
   KEGG R00725; MetaNetX MNXR105324

15. D-glucose-6-phosphate aldose-ketose-isomerase (rxn00558_c0), EC 5.3.1.9
   D-glucose-6-phosphate-c0 <-> D-fructose-6-phosphate  (cytosol)
   Genes: NZ_KI912532_1_1506005_1504437
   KEGG R00771; MetaNetX MNXR106678

16. D-Fructose 6-phosphate:D-glyceraldehyde-3-phosphate glycolaldehyde transferase (rxn00785_c0), EC 2.2.1.1
   D-fructose-6-phosphate + Glyceraldehyde3-phosphate-c0 <-> D-Xylulose5-phosphate-c0 + D-Erythrose4-phosphate-c0  (cytosol)
   Genes: NZ_KI912532_1_315123_317075
   KEGG R01067; MetaNetX MNXR106812

17. sedoheptulose-7-phosphate:D-glyceraldehyde-3-phosphate glyceronetransferase (rxn01333_c0), EC 2.2.1.2
   Glyceraldehyde3-phosphate-c0 + Sedoheptulose7-phosphate-c0 <-> D-fructose-6-phosphate + D-Erythrose4-phosphate-c0  (cytosol)
   KEGG R08575; MetaNetX MNXR112107

18. beta-D-Glucose 6-phosphate ketol-isomerase (rxn02380_c0), EC 5.3.1.9
   beta-D-Glucose 6-phosphate-c0 <-> D-fructose-6-phosphate  (cytosol)
   Genes: NZ_KI912532_1_1506005_1504437

19. beta-D-Fructose 6-phosphate:D-glyceraldehyde-3-phosphate glycolaldehyde transferase (rxn15271_c0), EC 2.2.1.1
   Glyceraldehyde3-phosphate-c0 + beta-D-Fructose 6-phosphate-c0 <-> D-Xylulose5-phosphate-c0 + D-Erythrose4-phosphate-c0  (cytosol)
   Genes: NZ_KI912532_1_315123_317075

20. D-Ribulose-5-phosphate 3-epimerase (RPE), EC 5.1.3.1
   D-Ribulose5-phosphate-c0 <-> D-Xylulose5-phosphate-c0  (cytosol)
   Genes: NZ_KI912532_1_1704640_1705329
   KEGG R01529; MetaNetX MNXR104083

21. Sedoheptulose-7-phosphate:D-glyceraldehyde-3-phosphate glycolaldehyde transferase (rxn01200_c0), EC 2.2.1.1
   Glyceraldehyde3-phosphate-c0 + Sedoheptulose7-phosphate-c0 <-> ribose-5-phosphate + D-Xylulose5-phosphate-c0  (cytosol)
   Genes: NZ_KI912532_1_315123_317075
   MetaNetX MNXR107105

22. D-ribose-5-phosphate aldose-ketose-isomerase (rxn00777_c0), EC 5.3.1.6
   ribose-5-phosphate <-> D-Ribulose5-phosphate-c0  (cytosol)
   Genes: NZ_KI912532_1_293822_293160
   MetaNetX MNXR106809

23. D-ribose-5-phosphate aldose-ketose-isomerase (rxn15114_c0), EC 5.3.1.6
   alpha-D-Ribose 5-phosphate-c0 <-> D-Ribulose5-phosphate-c0  (cytosol)
   Genes: NZ_KI912532_1_293822_293160

24. sedoheptulose-7-phosphate:D-glyceraldehyde-3-phosphate glycolaldehydetransferase (rxn04443_c0), EC 2.2.1.1
   ribose-5-phosphate + Aminofructose 6-phosphate <-> Sedoheptulose7-phosphate-c0 + Iminoerythrose 4-phosphate  (cytosol)
   Genes: NZ_KI912532_1_315123_317075
   MetaNetX MNXR110376

25. sedoheptulose-7-phosphate:D-glyceraldehyde-3-phosphate glycolaldehydetransferase (rxn15630_c0), EC 2.2.1.1
   Aminofructose 6-phosphate + alpha-D-Ribose 5-phosphate-c0 <-> Sedoheptulose7-phosphate-c0 + Iminoerythrose 4-phosphate  (cytosol)
   Genes: NZ_KI912532_1_315123_317075

26. D-Sedoheptulose-7-phosphate:thiamin diphosphate glycolaldehydetransferase (rxn04678_c0), EC 2.2.1.1
   TPP-c0 + Sedoheptulose7-phosphate-c0 <-> ribose-5-phosphate + 2-(1,2-Dihydroxyethyl)-TPP  (cytosol)
   Genes: NZ_KI912532_1_315123_317075
   MetaNetX MNXR110600

27. D-xylulose-5-phosphate:thiamin diphosphate glycolaldehydetransferase (rxn04676_c0), EC 2.2.1.1
   TPP-c0 + D-Xylulose5-phosphate-c0 <-> Glyceraldehyde3-phosphate-c0 + 2-(1,2-Dihydroxyethyl)-TPP  (cytosol)
   Genes: NZ_KI912532_1_315123_317075
   KEGG R06861; MetaNetX MNXR110598

28. D-Sedoheptulose-7-phosphate:thiamin diphosphate glycolaldehydetransferase (rxn15640_c0), EC 2.2.1.1
   TPP-c0 + Sedoheptulose7-phosphate-c0 <-> 2-(1,2-Dihydroxyethyl)-TPP + alpha-D-Ribose 5-phosphate-c0  (cytosol)
   Genes: NZ_KI912532_1_315123_317075

29. Sedoheptulose-7-phosphate:D-glyceraldehyde-3-phosphate glycolaldehyde transferase (rxn15228_c0), EC 2.2.1.1
   Glyceraldehyde3-phosphate-c0 + Sedoheptulose7-phosphate-c0 <-> D-Xylulose5-phosphate-c0 + alpha-D-Ribose 5-phosphate-c0  (cytosol)
   Genes: NZ_KI912532_1_315123_317075

30. alpha-D-Glucose 6-phosphate ketol-isomerase (rxn01977_c0), EC 5.3.1.9
   D-glucose-6-phosphate-c0 <-> beta-D-Glucose 6-phosphate-c0  (cytosol)
   Genes: NZ_KI912532_1_1506005_1504437

31. dATP:pyruvate 2-O-phosphotransferase (DAPOP), EC 2.7.1.40
   H+-c0 + Phosphoenolpyruvate-c0 + dADP-c0 -> Pyruvate-c0 + dATP-c0  (cytosol)
   Genes: NZ_KI912532_1_320533_321948
   KEGG R01138; MetaNetX MNXR97145

32. dATP:D-glucose 6-phosphotransferase (r0355), EC 2.7.1.1, 2.7.1.2
   D-Glucose-c0 + dATP-c0 -> H+-c0 + D-glucose-6-phosphate-c0 + dADP-c0  (cytosol)
   Genes: NZ_KI912532_1_1518176_1517277
   KEGG R01139; MetaNetX MNXR105325

33. dGTP:pyruvate 2-O-phosphotransferase (AGPOP), EC 2.7.1.40
   H+-c0 + Phosphoenolpyruvate-c0 + dGDP-c0 -> Pyruvate-c0 + dGTP-c0  (cytosol)
   Genes: NZ_KI912532_1_320533_321948
   KEGG R01858; MetaNetX MNXR95613

34. NTP:pyruvate O2-phosphotransferase (rxn01667_c0), EC 2.7.1.40
   H+-c0 + Phosphoenolpyruvate-c0 + NDP -> Pyruvate-c0 + NTP  (cytosol)
   Genes: NZ_KI912532_1_320533_321948
   KEGG R02320; MetaNetX MNXR107441

35. 3-Mercaptolactate:NAD+ oxidoreductase (rxn02228_c0), EC 1.1.1.27
   NAD-c0 + 3-Mercaptolactate <-> H+-c0 + NADH-c0 + Mercaptopyruvate-c0  (cytosol)
   Genes: NZ_KI912532_1_242285_241002 or NZ_KI912532_1_2825652_2827037
   KEGG R03104; MetaNetX MNXR107949

36. dATP:D-fructose 6-phosphotransferase (rxn00842_c0), EC 2.7.1.1, 2.7.1.2
   D-Fructose-c0 + dATP-c0 -> H+-c0 + D-fructose-6-phosphate + dADP-c0  (cytosol)
   Genes: NZ_KI912532_1_1518176_1517277
   KEGG R01140; MetaNetX MNXR106836

37. dATP:D-mannose 6-phosphotransferase (r0361), EC 2.7.1.1, 2.7.1.2
   dATP-c0 + D-Mannose-c0 -> H+-c0 + D-mannose-6-phosphate-c0 + dADP-c0  (cytosol)
   Genes: NZ_KI912532_1_1518176_1517277
   KEGG R01330; MetaNetX MNXR105329

38. dATP:D-glucosamine 6-phosphotransferase (r0364), EC 2.7.1.1, 2.7.1.2
   dATP-c0 + GLUM-c0 -> H+-c0 + D-Glucosamine phosphate-c0 + dADP-c0  (cytosol)
   Genes: NZ_KI912532_1_1518176_1517277
   KEGG R01965; MetaNetX MNXR105331

39. dATP:D-hexose 6-phosphotransferase (rxn02044_c0), EC 2.7.1.1, 2.7.1.2
   dATP-c0 + D-Hexose -> dADP-c0 + D-Hexose 6-phosphate  (cytosol)
   Genes: NZ_KI912532_1_1518176_1517277
   KEGG R02850; MetaNetX MNXR107775

40. dATP:D-hexose 6-phosphotransferase (rxn02060_c0), EC 2.7.1.1, 2.7.1.2
   dATP-c0 + Sorbitol-c0 -> H+-c0 + dADP-c0 + Sorbitol 6-phosphate-c0  (cytosol)
   Genes: NZ_KI912532_1_1518176_1517277
   KEGG R02868; MetaNetX MNXR107789

41. dATP:D-glucose 6-phosphotransferase (rxn15148_c0), EC 2.7.1.1, 2.7.1.2
   dATP-c0 + alpha-D-Glucose-c0 -> H+-c0 + dADP-c0 + alpha-D-Glucose 6-phosphate-c0  (cytosol)
   Genes: NZ_KI912532_1_1518176_1517277

42. alpha-D-Glucose 6-phosphate ketol-isomerase (rxn15364_c0), EC 5.3.1.9
   alpha-D-Glucose 6-phosphate-c0 <-> beta-D-Fructose 6-phosphate-c0  (cytosol)
   Genes: NZ_KI912532_1_1506005_1504437

43. dATP:D-glucose 6-phosphotransferase (rxn15149_c0), EC 2.7.1.1, 2.7.1.2
   dATP-c0 + beta-D-Glucose -> H+-c0 + dADP-c0 + beta-D-Glucose 6-phosphate-c0  (cytosol)
   Genes: NZ_KI912532_1_1518176_1517277

44. dATP:D-fructose 6-phosphotransferase (rxn15150_c0), EC 2.7.1.1, 2.7.1.2
   D-Fructose-c0 + dATP-c0 -> H+-c0 + dADP-c0 + beta-D-Fructose 6-phosphate-c0  (cytosol)
   Genes: NZ_KI912532_1_1518176_1517277

45. dATP:D-mannose 6-phosphotransferase (rxn15180_c0), EC 2.7.1.1, 2.7.1.2
   dATP-c0 + ALPHA-D-MANNOSE -> H+-c0 + D-mannose-6-phosphate-c0 + dADP-c0  (cytosol)
   Genes: NZ_KI912532_1_1518176_1517277

46. dATP:D-mannose 6-phosphotransferase (rxn15181_c0), EC 2.7.1.1, 2.7.1.2
   dATP-c0 + beta-D-Mannose -> H+-c0 + D-mannose-6-phosphate-c0 + dADP-c0  (cytosol)
   Genes: NZ_KI912532_1_1518176_1517277

47. dATP:D-glucosamine 6-phosphotransferase (rxn15288_c0), EC 2.7.1.1, 2.7.1.2
   dATP-c0 + beta-D-Glucosamine -> H+-c0 + D-Glucosamine phosphate-c0 + dADP-c0  (cytosol)
   Genes: NZ_KI912532_1_1518176_1517277

48. ITP:D-fructose 6-phosphotransferase (rxn00635_c0), EC 2.7.1.1, 2.7.1.2
   ITP-c0 + D-Fructose-c0 -> H+-c0 + IDP-c0 + D-fructose-6-phosphate  (cytosol)
   Genes: NZ_KI912532_1_1518176_1517277
   KEGG R00876; MetaNetX MNXR106729

49. ITP:D-mannose 6-phosphotransferase (r0360), EC 2.7.1.1, 2.7.1.2
   ITP-c0 + D-Mannose-c0 -> H+-c0 + IDP-c0 + D-mannose-6-phosphate-c0  (cytosol)
   Genes: NZ_KI912532_1_1518176_1517277
   KEGG R01327; MetaNetX MNXR105328

50. ITP:D-glucosamine 6-phosphotransferase (r0363), EC 2.7.1.1, 2.7.1.2
   ITP-c0 + GLUM-c0 -> H+-c0 + IDP-c0 + D-Glucosamine phosphate-c0  (cytosol)
   Genes: NZ_KI912532_1_1518176_1517277
   KEGG R01964; MetaNetX MNXR105330

51. ITP:D-hexose 6-phosphotransferase (rxn02043_c0), EC 2.7.1.1, 2.7.1.2
   ITP-c0 + D-Hexose -> IDP-c0 + D-Hexose 6-phosphate  (cytosol)
   Genes: NZ_KI912532_1_1518176_1517277
   KEGG R02849; MetaNetX MNXR107774

52. ITP:D-hexose 6-phosphotransferase (rxn02059_c0), EC 2.7.1.1, 2.7.1.2
   ITP-c0 + Sorbitol-c0 -> H+-c0 + IDP-c0 + Sorbitol 6-phosphate-c0  (cytosol)
   Genes: NZ_KI912532_1_1518176_1517277
   KEGG R02867; MetaNetX MNXR107788

53. ITP:D-glucose 6-phosphotransferase (rxn15058_c0), EC 2.7.1.1, 2.7.1.2
   ITP-c0 + alpha-D-Glucose-c0 -> H+-c0 + IDP-c0 + alpha-D-Glucose 6-phosphate-c0  (cytosol)
   Genes: NZ_KI912532_1_1518176_1517277

54. ITP:D-glucose 6-phosphotransferase (rxn15059_c0), EC 2.7.1.1, 2.7.1.2
   ITP-c0 + beta-D-Glucose -> H+-c0 + IDP-c0 + beta-D-Glucose 6-phosphate-c0  (cytosol)
   Genes: NZ_KI912532_1_1518176_1517277

55. ITP:D-fructose 6-phosphotransferase (rxn15084_c0), EC 2.7.1.1, 2.7.1.2
   ITP-c0 + D-Fructose-c0 -> H+-c0 + IDP-c0 + beta-D-Fructose 6-phosphate-c0  (cytosol)
   Genes: NZ_KI912532_1_1518176_1517277

56. ITP:D-mannose 6-phosphotransferase (rxn15175_c0), EC 2.7.1.1, 2.7.1.2
   ITP-c0 + ALPHA-D-MANNOSE -> H+-c0 + IDP-c0 + D-mannose-6-phosphate-c0  (cytosol)
   Genes: NZ_KI912532_1_1518176_1517277

57. ITP:D-mannose 6-phosphotransferase (rxn15176_c0), EC 2.7.1.1, 2.7.1.2
   ITP-c0 + beta-D-Mannose -> H+-c0 + IDP-c0 + D-mannose-6-phosphate-c0  (cytosol)
   Genes: NZ_KI912532_1_1518176_1517277

58. ITP:D-glucosamine 6-phosphotransferase (rxn15287_c0), EC 2.7.1.1, 2.7.1.2
   ITP-c0 + beta-D-Glucosamine -> H+-c0 + IDP-c0 + D-Glucosamine phosphate-c0  (cytosol)
   Genes: NZ_KI912532_1_1518176_1517277

59. ATP:D-fructose 6-phosphotransferase (rxn00547_c0), EC 2.7.1.4
   ATP-c0 + D-Fructose-c0 -> H+-c0 + ADP-c0 + D-fructose-6-phosphate  (cytosol)
   Genes: NZ_KI912532_1_1518176_1517277 or NZ_KI912532_1_839601_840488
   KEGG R00760; MetaNetX MNXR106668

60. ATP:D-mannose 6-phosphotransferase (AM6PTh), EC 2.7.1.7
   ATP-c0 + D-Mannose-c0 -> H+-c0 + ADP-c0 + D-mannose-6-phosphate-c0  (cytosol)
   Genes: NZ_KI912532_1_1518176_1517277 or NZ_KI912532_1_839601_840488
   KEGG R01326; MetaNetX MNXR95795

61. ATP:beta-D-glucose 6-phosphotransferase (rxn01169_c0), EC 2.7.1.1, 2.7.1.2
   ATP-c0 + beta-D-Glucose -> H+-c0 + ADP-c0 + beta-D-Glucose 6-phosphate-c0  (cytosol)
   Genes: NZ_KI912532_1_1518176_1517277
   KEGG R01600; MetaNetX MNXR107081

62. ATP:D-glucosamine 6-phosphotransferase (HEX10), EC 2.7.1.1, 2.7.1.2
   ATP-c0 + GLUM-c0 -> H+-c0 + ADP-c0 + D-Glucosamine phosphate-c0  (cytosol)
   Genes: NZ_KI912532_1_1518176_1517277
   KEGG R01961; MetaNetX MNXR100613

63. ATP:D-hexose 6-phosphotransferase (rxn02042_c0), EC 2.7.1.1, 2.7.1.2
   ATP-c0 + D-Hexose -> ADP-c0 + D-Hexose 6-phosphate  (cytosol)
   Genes: NZ_KI912532_1_1518176_1517277
   KEGG R02848; MetaNetX MNXR107773

64. ATP:D-hexose 6-phosphotransferase (rxn02057_c0), EC 2.7.1.1, 2.7.1.2
   ATP-c0 + Sorbitol-c0 -> H+-c0 + ADP-c0 + Sorbitol 6-phosphate-c0  (cytosol)
   Genes: NZ_KI912532_1_1518176_1517277
   KEGG R02865; MetaNetX MNXR107786

65. ATP:D-fructose 6-phosphotransferase (rxn15081_c0), EC 2.7.1.4
   ATP-c0 + D-Fructose-c0 -> H+-c0 + ADP-c0 + beta-D-Fructose 6-phosphate-c0  (cytosol)
   Genes: NZ_KI912532_1_1518176_1517277 or NZ_KI912532_1_839601_840488

66. ATP:D-mannose 6-phosphotransferase (rxn15173_c0), EC 2.7.1.1, 2.7.1.2
   ATP-c0 + ALPHA-D-MANNOSE -> H+-c0 + ADP-c0 + D-mannose-6-phosphate-c0  (cytosol)
   Genes: NZ_KI912532_1_1518176_1517277

67. ATP:D-mannose 6-phosphotransferase (rxn15174_c0), EC 2.7.1.1, 2.7.1.2
   ATP-c0 + beta-D-Mannose -> H+-c0 + ADP-c0 + D-mannose-6-phosphate-c0  (cytosol)
   Genes: NZ_KI912532_1_1518176_1517277

68. ATP:alpha-D-glucose 6-phosphotransferase (rxn15249_c0), EC 2.7.1.1, 2.7.1.2
   ATP-c0 + alpha-D-Glucose-c0 -> H+-c0 + ADP-c0 + alpha-D-Glucose 6-phosphate-c0  (cytosol)
   Genes: NZ_KI912532_1_1518176_1517277

69. ATP:D-glucosamine 6-phosphotransferase (rxn15284_c0), EC 2.7.1.1, 2.7.1.2
   ATP-c0 + beta-D-Glucosamine -> H+-c0 + ADP-c0 + D-Glucosamine phosphate-c0  (cytosol)
   Genes: NZ_KI912532_1_1518176_1517277

70. ATP:D-fructose 6-phosphotransferase (rxn15435_c0), EC 2.7.1.4
   ATP-c0 + beta-D-Fructose-c0 -> H+-c0 + ADP-c0 + beta-D-Fructose 6-phosphate-c0  (cytosol)
   Genes: NZ_KI912532_1_1518176_1517277 or NZ_KI912532_1_839601_840488

71. 2-Phospho-D-glycerate 2,3-phosphomutase (PGM), EC 5.4.2.12
   2-Phospho-D-glycerate-c0 <-> 3-Phosphoglycerate-c0  (cytosol)
   Genes: NZ_KI912532_1_602523_600925
   KEGG R01518; MetaNetX MNXR102547

72. Ribulose Phosphate 3 Epimerase (rxn33862_c0), EC 5.1.3.1
   L-ribulose-5-phosphate-c0 <-> L-Xylulose 5-phosphate-c0  (cytosol)
   Genes: NZ_KI912532_1_1704640_1705329

Genes: NZ_KI912532_1_320533_321948, NZ_KI912532_1_1518176_1517277, NZ_KI912532_1_1583957_1585129, NZ_KI912532_1_1933116_1931956, NZ_KI912532_1_2188128_2186944, NZ_KI912532_1_2787620_2786340, NZ_KI912532_1_242285_241002, NZ_KI912532_1_2825652_2827037, NZ_KI912532_1_839601_840488, NZ_KI912532_1_1506005_1504437, NZ_KI912532_1_293822_293160, NZ_KI912532_1_317115_318125, NZ_KI912532_1_318216_319217, NZ_KI912532_1_315123_317075, NZ_KI912532_1_319259_320434, NZ_KI912532_1_602523_600925, NZ_KI912532_1_1704640_1705329